unknown_taxon_SEED_model (freiburgermsu/CommScores): Tyrosine metabolism
Organism: an organism or community that the file does not name
4 reactions and 10 genes.
The model file names no subsystems; reactions are grouped by the subsystem or pathway that their identifiers have in BiGG, VMH, KEGG or MetaCyc, so a group may be only a fragment of its pathway.

reaction | equation | compartment | EC | gene rule | PMID
Homogentisate:oxygen 1,2-oxidoreductase (decyclizing) | O2 + Homogentisate => H+ + 4-Maleylacetoacetate | cytosol | 1.13.11.5 | PH_S13_assembly.RAST.CDS.3836 or PH_S13_assembly.RAST.CDS.3836_mRNA | -
4-Maleylacetoacetate cis-trans-isomerase | 4-Maleylacetoacetate <=> Fumarylacetoacetate | cytosol | 5.2.1.2 | PH_S13_assembly.RAST.CDS.3838 | -
4 fumarylacetoacetate fumarylhydrolase | H+ + Fumarate + Acetoacetate <=> H2O + Fumarylacetoacetate | cytosol | 3.7.1.2 | (PH_S13_assembly.RAST.CDS.3837 or PH_S13_assembly.RAST.CDS.3837_mRNA) and (PH_S13_assembly.RAST.CDS.3355 or PH_S13_assembly.RAST.CDS.3355_mRNA or PH_S13_assembly.RAST.CDS.5972 or PH_S13_assembly.RAST.CDS.5972_mRNA) | -
Tyramine:oxygen oxidoreductase(deaminating)(flavin-containing) | H2O + O2 + Tyramine => NH3 + H2O2 + 4-Hydroxyphenylacetaldehyde | cytosol | 1.4.3.21, 1.4.3.4, 1.4.3.6 | PH_S13_assembly.RAST.CDS.1154 | -

Genes: PH_S13_assembly.RAST.CDS.3836, PH_S13_assembly.RAST.CDS.3836_mRNA, PH_S13_assembly.RAST.CDS.1154, PH_S13_assembly.RAST.CDS.3837, PH_S13_assembly.RAST.CDS.3837_mRNA, PH_S13_assembly.RAST.CDS.3355, PH_S13_assembly.RAST.CDS.3355_mRNA, PH_S13_assembly.RAST.CDS.5972, PH_S13_assembly.RAST.CDS.5972_mRNA, PH_S13_assembly.RAST.CDS.3838